A KEGG organism pathway
Organism: Clostridium sp. MD294 (Prokaryotes > Bacteria > Clostridia > Clostridium)
The steps and any description are KEGG's general ones. This genome's genes are matched to them by orthology.
Only part of this genome's gene assignments is listed here.

Reaction sequence 1:
1) L-Aspartate => 4-Phospho-L-aspartate. ATP + L-Aspartate <=> ADP + 4-Phospho-L-aspartate (R00480, EC 2.7.2.4). Catalysed by aspartate kinase: lysC (C820_001359).
2) 4-Phospho-L-aspartate => L-Aspartate 4-semialdehyde. L-Aspartate 4-semialdehyde + Orthophosphate + NADP+ <=> 4-Phospho-L-aspartate + NADPH + H+ (R02291, EC 1.2.1.11). Catalysed by aspartate-semialdehyde dehydrogenase: asd2 (C820_001419).
3) L-Aspartate 4-semialdehyde => (2S,4S)-4-Hydroxy-2,3,4,5-tetrahydrodipicolinate. L-Aspartate 4-semialdehyde + Pyruvate <=> (2S,4S)-4-Hydroxy-2,3,4,5-tetrahydrodipicolinate + H2O (R10147, EC 4.3.3.7). Catalysed by 4-hydroxy-tetrahydrodipicolinate synthase: dapA_1 (C820_001418), dapA_2 (C820_002432).
4) (2S,4S)-4-Hydroxy-2,3,4,5-tetrahydrodipicolinate => 2,3,4,5-Tetrahydrodipicolinate. 2,3,4,5-Tetrahydrodipicolinate + NAD+ + H2O <=> (2S,4S)-4-Hydroxy-2,3,4,5-tetrahydrodipicolinate + NADH + H+ (R04198, EC 1.17.1.8). Catalysed by 4-hydroxy-tetrahydrodipicolinate reductase: dapB (C820_001417). Alternatively: 2,3,4,5-Tetrahydrodipicolinate + NADP+ + H2O <=> (2S,4S)-4-Hydroxy-2,3,4,5-tetrahydrodipicolinate + NADPH + H+ (R04199, EC 1.17.1.8). Catalysed by 4-hydroxy-tetrahydrodipicolinate reductase: dapB.
5) 2,3,4,5-Tetrahydrodipicolinate => LL-2,6-Diaminoheptanedioate. LL-2,6-Diaminoheptanedioate + 2-Oxoglutarate <=> 2,3,4,5-Tetrahydrodipicolinate + L-Glutamate + H2O (R07613, EC 2.6.1.83). Catalysed by LL-diaminopimelate aminotransferase: dapL_2 (C820_002001).
6) LL-2,6-Diaminoheptanedioate <=> meso-2,6-Diaminoheptanedioate (R02735, EC 5.1.1.7). Catalysed by diaminopimelate epimerase: dapF (C820_002000).
7) meso-2,6-Diaminoheptanedioate => L-Lysine. meso-2,6-Diaminoheptanedioate <=> L-Lysine + CO2 (R00451, EC 4.1.1.20). Catalysed by diaminopimelate decarboxylase: lysA (C820_002135).

Reaction sequence 2:
1) 5-Phospho-alpha-D-ribose 1-diphosphate => 1-(5-Phospho-D-ribosyl)-ATP. 1-(5-Phospho-D-ribosyl)-ATP + Diphosphate <=> ATP + 5-Phospho-alpha-D-ribose 1-diphosphate (R01071, EC 2.4.2.17). Catalysed by ATP phosphoribosyltransferase: hisG (C820_001490); ATP phosphoribosyltransferase regulatory subunit: hisZ (C820_001489).
2) 1-(5-Phospho-D-ribosyl)-ATP => Phosphoribosyl-AMP. 1-(5-Phospho-D-ribosyl)-ATP + H2O <=> Phosphoribosyl-AMP + Diphosphate (R04035, EC 3.6.1.31). Catalysed by phosphoribosyl-ATP pyrophosphohydrolase: hisE (C820_001497).
3) Phosphoribosyl-AMP => 5-(5-Phospho-D-ribosylaminoformimino)-1-(5-phosphoribosyl)-imidazole-4-carboxamide. Phosphoribosyl-AMP + H2O <=> 5-(5-Phospho-D-ribosylaminoformimino)-1-(5-phosphoribosyl)-imidazole-4-carboxamide (R04037, EC 3.5.4.19). Catalysed by phosphoribosyl-AMP cyclohydrolase: hisI (C820_001496).
4) 5-(5-Phospho-D-ribosylaminoformimino)-1-(5-phosphoribosyl)-imidazole-4-carboxamide <=> N-(5'-Phospho-D-1'-ribulosylformimino)-5-amino-1-(5''-phospho-D-ribosyl)-4-imidazolecarboxamide (R04640, EC 5.3.1.16). Catalysed by phosphoribosylformimino-5-aminoimidazole carboxamide ribotide isomerase: hisA (C820_001494).
5) N-(5'-Phospho-D-1'-ribulosylformimino)-5-amino-1-(5''-phospho-D-ribosyl)-4-imidazolecarboxamide => D-erythro-1-(Imidazol-4-yl)glycerol 3-phosphate. N-(5'-Phospho-D-1'-ribulosylformimino)-5-amino-1-(5''-phospho-D-ribosyl)-4-imidazolecarboxamide + L-Glutamine <=> D-erythro-1-(Imidazol-4-yl)glycerol 3-phosphate + 1-(5'-Phosphoribosyl)-5-amino-4-imidazolecarboxamide + L-Glutamate (R04558, EC 4.3.2.10). Catalysed by imidazole glycerol-phosphate synthase subunit HisF: hisF (C820_001495); imidazole glycerol-phosphate synthase subunit HisH: hisH (C820_001493).
6) D-erythro-1-(Imidazol-4-yl)glycerol 3-phosphate => 3-(Imidazol-4-yl)-2-oxopropyl phosphate. D-erythro-1-(Imidazol-4-yl)glycerol 3-phosphate <=> 3-(Imidazol-4-yl)-2-oxopropyl phosphate + H2O (R03457, EC 4.2.1.19). Catalysed by imidazoleglycerol-phosphate dehydratase: hisB (C820_001492).
7) 3-(Imidazol-4-yl)-2-oxopropyl phosphate => L-Histidinol phosphate. L-Histidinol phosphate + 2-Oxoglutarate <=> 3-(Imidazol-4-yl)-2-oxopropyl phosphate + L-Glutamate (R03243, EC 2.6.1.9). Catalysed by histidinol-phosphate aminotransferase: hisC (C820_000195).
8) L-Histidinol phosphate => L-Histidinol. L-Histidinol phosphate + H2O <=> L-Histidinol + Orthophosphate (R03013, EC 3.1.3.15). Catalysed by histidinol-phosphatase (PHP family): hisK (C820_001685).
9) L-Histidinol => L-Histidinal. L-Histidinol + NAD+ <=> L-Histidinal + NADH + H+ (R03012, EC 1.1.1.23). Catalysed by histidinol dehydrogenase: hisD (C820_001491).
10) L-Histidinal => L-Histidine. L-Histidinal + H2O + NAD+ <=> L-Histidine + NADH + H+ (R01163, EC 1.1.1.23). Catalysed by histidinol dehydrogenase: hisD.

Reaction sequence 3:
1) Glycerone phosphate <=> D-Glyceraldehyde 3-phosphate. D-Glyceraldehyde 3-phosphate <=> Glycerone phosphate (R01015, EC 5.3.1.1). Catalysed by triosephosphate isomerase (TIM): tpiA (C820_001550).
2) D-Glyceraldehyde 3-phosphate <=> 3-Phospho-D-glyceroyl phosphate. D-Glyceraldehyde 3-phosphate + Orthophosphate + NAD+ <=> 3-Phospho-D-glyceroyl phosphate + NADH + H+ (R01061, EC 1.2.1.12). Catalysed by glyceraldehyde 3-phosphate dehydrogenase (phosphorylating): gapA (C820_002143).
3) 3-Phospho-D-glyceroyl phosphate <=> 3-Phospho-D-glycerate. ATP + 3-Phospho-D-glycerate <=> ADP + 3-Phospho-D-glyceroyl phosphate (R01512, EC 2.7.2.3). Catalysed by phosphoglycerate kinase: pgk (C820_001546).
4) 3-Phospho-D-glycerate <=> 2-Phospho-D-glycerate. 2-Phospho-D-glycerate <=> 3-Phospho-D-glycerate (R01518, EC 5.4.2.12). Catalysed by 2,3-bisphosphoglycerate-independent phosphoglycerate mutase: gpmI (C820_001551).
5) 2-Phospho-D-glycerate <=> Phosphoenolpyruvate. 2-Phospho-D-glycerate <=> Phosphoenolpyruvate + H2O (R00658, EC 4.2.1.11). Catalysed by enolase 1/2/3: eno (C820_001553).
6) Phosphoenolpyruvate => Pyruvate. ATP + Pyruvate <=> ADP + Phosphoenolpyruvate (R00200, EC 2.7.1.40). Catalysed by pyruvate kinase: pyk (C820_001282).

Reaction sequence 4:
1) L-Aspartate => 4-Phospho-L-aspartate. Reaction R00480 (lysC), as in step 1 of reaction sequence 1.
2) 4-Phospho-L-aspartate => L-Aspartate 4-semialdehyde. Reaction R02291 (asd2), as in step 2 of reaction sequence 1.
3) L-Aspartate 4-semialdehyde => L-Homoserine. L-Homoserine + NAD+ <=> L-Aspartate 4-semialdehyde + NADH + H+ (R01773, EC 1.1.1.3). Catalysed by homoserine dehydrogenase: C820_001357. Alternatively: L-Homoserine + NADP+ <=> L-Aspartate 4-semialdehyde + NADPH + H+ (R01775, EC 1.1.1.3). Catalysed by homoserine dehydrogenase: C820_001357.
4) L-Homoserine => O-Phospho-L-homoserine. ATP + L-Homoserine <=> ADP + O-Phospho-L-homoserine (R01771, EC 2.7.1.39). Catalysed by homoserine kinase: thrB (C820_001358).
5) O-Phospho-L-homoserine => L-Threonine. O-Phospho-L-homoserine + H2O <=> L-Threonine + Orthophosphate (R01466, EC 4.2.3.1). Catalysed by threonine synthase: thrC (C820_002260).

Reaction sequence 5:
1) L-Glutamate => N-Acetyl-L-glutamate. Acetyl-CoA + L-Glutamate <=> CoA + N-Acetyl-L-glutamate (R00259, EC 2.3.1.1). Catalysed by glutamate N-acetyltransferase / amino-acid N-acetyltransferase: argJ_1 (C820_000610), argJ_2 (C820_000612).
2) N-Acetyl-L-glutamate => N-Acetyl-L-glutamate 5-phosphate. ATP + N-Acetyl-L-glutamate <=> ADP + N-Acetyl-L-glutamate 5-phosphate (R02649, EC 2.7.2.8). Catalysed by acetylglutamate kinase: argB (C820_000608).
3) N-Acetyl-L-glutamate 5-phosphate => N-Acetyl-L-glutamate 5-semialdehyde. N-Acetyl-L-glutamate 5-semialdehyde + Orthophosphate + NADP+ <=> N-Acetyl-L-glutamate 5-phosphate + NADPH + H+ (R03443, EC 1.2.1.38). Catalysed by N-acetyl-gamma-glutamyl-phosphate reductase: argC (C820_000613).
4) N-Acetyl-L-glutamate 5-semialdehyde => N-Acetylornithine. N-Acetylornithine + 2-Oxoglutarate <=> N-Acetyl-L-glutamate 5-semialdehyde + L-Glutamate (R02283, EC 2.6.1.11). Catalysed by acetylornithine/N-succinyldiaminopimelate aminotransferase: argD (C820_000607).
5) N-Acetylornithine => L-Ornithine. N-Acetylornithine + L-Glutamate <=> L-Ornithine + N-Acetyl-L-glutamate (R02282, EC 2.3.1.35). Catalysed by glutamate N-acetyltransferase / amino-acid N-acetyltransferase: argJ_1, argJ_2.

Reaction sequence 6:
1) D-Fructose 6-phosphate + D-Glyceraldehyde 3-phosphate <=> D-Erythrose 4-phosphate + D-Xylulose 5-phosphate (R01067, EC 2.2.1.1). Catalysed by transketolase: tkt (C820_001678), aptB (C820_002708), aptA (C820_002709).
2) D-Erythrose 4-phosphate + D-Fructose 6-phosphate <=> Sedoheptulose 7-phosphate + D-Glyceraldehyde 3-phosphate. Sedoheptulose 7-phosphate + D-Glyceraldehyde 3-phosphate <=> D-Erythrose 4-phosphate + D-Fructose 6-phosphate (R08575, EC 2.2.1.2). Catalysed by transaldolase: tal_2 (C820_001677).
3) Sedoheptulose 7-phosphate + D-Glyceraldehyde 3-phosphate <=> D-Ribose 5-phosphate + D-Xylulose 5-phosphate (R01641, EC 2.2.1.1). Catalysed by transketolase: tkt, aptB, aptA.
4) D-Xylulose 5-phosphate <=> D-Ribulose 5-phosphate. D-Ribulose 5-phosphate <=> D-Xylulose 5-phosphate (R01529, EC 5.1.3.1). Catalysed by ribulose-phosphate 3-epimerase: rpe_1 (C820_000113), rpe_2 (C820_002704).
5) D-Ribulose 5-phosphate <=> D-Ribose 5-phosphate. D-Ribose 5-phosphate <=> D-Ribulose 5-phosphate (R01056, EC 5.3.1.6). Catalysed by ribose 5-phosphate isomerase B: ywlF_1 (C820_000741), ywlF_2 (C820_002712).

Reaction sequence 7:
1) 3-Phospho-D-glycerate <=> 3-Phosphonooxypyruvate. 3-Phospho-D-glycerate + NAD+ <=> 3-Phosphonooxypyruvate + NADH + H+ (R01513, EC 1.1.1.95). Catalysed by D-3-phosphoglycerate dehydrogenase / 2-oxoglutarate reductase: pdxB (C820_000966), C820_002436.
2) 3-Phosphonooxypyruvate <=> O-Phospho-L-serine. O-Phospho-L-serine + 2-Oxoglutarate <=> 3-Phosphonooxypyruvate + L-Glutamate (R04173, EC 2.6.1.52). Catalysed by phosphoserine aminotransferase: serC (C820_000965).
3) O-Phospho-L-serine => L-Serine. O-Phospho-L-serine + H2O <=> L-Serine + Orthophosphate (R00582, EC 3.1.3.3). Catalysed by phosphoserine phosphatase: pspA (C820_001599).

Reaction sequence 8:
1) L-Glutamate => L-Glutamyl 5-phosphate. ATP + L-Glutamate <=> ADP + L-Glutamyl 5-phosphate (R00239, EC 2.7.2.11). Catalysed by glutamate 5-kinase: proB (C820_000293).
2) L-Glutamyl 5-phosphate => L-Glutamate 5-semialdehyde. L-Glutamate 5-semialdehyde + Orthophosphate + NADP+ <=> L-Glutamyl 5-phosphate + NADPH + H+ (R03313, EC 1.2.1.41). Catalysed by glutamate-5-semialdehyde dehydrogenase: proA (C820_000291).
3) L-Glutamate 5-semialdehyde => (S)-1-Pyrroline-5-carboxylate. L-Glutamate 5-semialdehyde <=> (S)-1-Pyrroline-5-carboxylate + H2O (R03314). Non-enzymatic.
4) (S)-1-Pyrroline-5-carboxylate => L-Proline. L-Proline + NADP+ <=> (S)-1-Pyrroline-5-carboxylate + NADPH + H+ (R01251, EC 1.5.1.2). Catalysed by pyrroline-5-carboxylate reductase: proC (C820_000655).

Reaction sequence 9:
1) Carbamoyl phosphate + L-Ornithine => L-Citrulline. Carbamoyl phosphate + L-Ornithine <=> Orthophosphate + L-Citrulline (R01398, EC 2.1.3.3). Catalysed by ornithine carbamoyltransferase: arcB (C820_000490).
2) L-Citrulline + L-Aspartate => N-(L-Arginino)succinate. ATP + L-Citrulline + L-Aspartate <=> AMP + Diphosphate + N-(L-Arginino)succinate (R01954, EC 6.3.4.5). Catalysed by argininosuccinate synthase: argG (C820_001084).
3) N-(L-Arginino)succinate => L-Arginine + Fumarate. N-(L-Arginino)succinate <=> Fumarate + L-Arginine (R01086, EC 4.3.2.1). Catalysed by argininosuccinate lyase: argH (C820_001083).

Reaction sequence 10:
1) L-Serine => O-Acetyl-L-serine. L-Serine + Acetyl-CoA <=> O-Acetyl-L-serine + CoA (R00586, EC 2.3.1.30). Catalysed by serine O-acetyltransferase: cysE (C820_001523).
2) O-Acetyl-L-serine + Hydrogen sulfide => L-Cysteine. O-Acetyl-L-serine + Hydrogen sulfide <=> L-Cysteine + Acetate (R00897, EC 2.5.1.47). Catalysed by cysteine synthase: cysK (C820_000730).

Reaction sequence 11 (genes listed for only part of it):
1) Pyruvate => (S)-2-Acetolactate. (S)-2-Acetolactate + CO2 <=> 2 Pyruvate (R00226, EC 2.2.1.6). Catalysed by acetolactate synthase I/II/III large subunit: ilvB (C820_000752), ilvB1 (C820_000764); acetolactate synthase I/III small subunit: ilvH_1 (C820_000753), ilvH_2 (C820_000765).
2) (S)-2-Acetolactate <=> 3-Hydroxy-3-methyl-2-oxobutanoic acid (R05071, EC 1.1.1.86). Catalysed by ketol-acid reductoisomerase: ilvC (C820_000766).
3) 3-Hydroxy-3-methyl-2-oxobutanoic acid => (R)-2,3-Dihydroxy-3-methylbutanoate. (R)-2,3-Dihydroxy-3-methylbutanoate + NADP+ <=> 3-Hydroxy-3-methyl-2-oxobutanoic acid + NADPH + H+ (R04440, EC 1.1.1.86). Catalysed by ketol-acid reductoisomerase: ilvC.
Alternative to steps 2-3: (S)-2-Acetolactate => (R)-2,3-Dihydroxy-3-methylbutanoate. (R)-2,3-Dihydroxy-3-methylbutanoate + NADP+ <=> (S)-2-Acetolactate + NADPH + H+ (R04439, EC 1.1.1.86). Catalysed by ketol-acid reductoisomerase: ilvC.
4) (R)-2,3-Dihydroxy-3-methylbutanoate => 3-Methyl-2-oxobutanoic acid. (R)-2,3-Dihydroxy-3-methylbutanoate <=> 3-Methyl-2-oxobutanoic acid + H2O (R04441, EC 4.2.1.9). Catalysed by dihydroxy-acid dehydratase: ilvD (C820_000768).
5) 3-Methyl-2-oxobutanoic acid <=> L-Valine. Reaction R01214.
6) New starting compound: 2-Oxobutanoate => (S)-2-Aceto-2-hydroxybutanoate. Pyruvate + 2-Oxobutanoate <=> (S)-2-Aceto-2-hydroxybutanoate + CO2 (R08648, EC 2.2.1.6). Catalysed by acetolactate synthase I/II/III large subunit: ilvB, ilvB1; acetolactate synthase I/III small subunit: ilvH_1, ilvH_2.
7) (S)-2-Aceto-2-hydroxybutanoate <=> (R)-3-Hydroxy-3-methyl-2-oxopentanoate (R05069, EC 1.1.1.86). Catalysed by ketol-acid reductoisomerase: ilvC.
8) (R)-3-Hydroxy-3-methyl-2-oxopentanoate => (R)-2,3-Dihydroxy-3-methylpentanoate. (R)-2,3-Dihydroxy-3-methylpentanoate + NADP+ <=> (R)-3-Hydroxy-3-methyl-2-oxopentanoate + NADPH + H+ (R05068, EC 1.1.1.86). Catalysed by ketol-acid reductoisomerase: ilvC.
9) (R)-2,3-Dihydroxy-3-methylpentanoate => (S)-3-Methyl-2-oxopentanoic acid. (R)-2,3-Dihydroxy-3-methylpentanoate <=> (S)-3-Methyl-2-oxopentanoic acid + H2O (R05070, EC 4.2.1.9). Catalysed by dihydroxy-acid dehydratase: ilvD.
10) (S)-3-Methyl-2-oxopentanoic acid <=> L-Isoleucine. Reaction R02199.

Reaction sequence 12 (genes listed for only part of it):
1) L-Aspartate => 4-Phospho-L-aspartate. Reaction R00480 (lysC), as in step 1 of reaction sequence 1.
2) 4-Phospho-L-aspartate => L-Aspartate 4-semialdehyde. Reaction R02291 (asd2), as in step 2 of reaction sequence 1.
3) L-Aspartate 4-semialdehyde => L-Homoserine. Reaction R01773 (C820_001357), as in step 3 of reaction sequence 4. Alternatively: Reaction R01775 (C820_001357), as in step 3 of reaction sequence 4.
4) L-Homoserine => O-Succinyl-L-homoserine. Succinyl-CoA + L-Homoserine <=> CoA + O-Succinyl-L-homoserine (R01777, EC 2.3.1.46). Catalysed by homoserine O-succinyltransferase/O-acetyltransferase: metAA (C820_002188).
5) O-Succinyl-L-homoserine => L-Cystathionine. Reaction R03260.
6) From the product of step 3: L-Homoserine => O-Phospho-L-homoserine. Reaction R01771 (thrB), as in step 4 of reaction sequence 4.
7) O-Phospho-L-homoserine => L-Cystathionine. Reaction R13363.
8) L-Cystathionine => L-Homocysteine. Reaction R01286.
9) L-Homocysteine => L-Methionine. 5-Methyltetrahydrofolate + L-Homocysteine <=> Tetrahydrofolate + L-Methionine (R00946, EC 2.1.1.13). Catalysed by 5-methyltetrahydrofolate--homocysteine methyltransferase: metH (C820_000672).

Reaction sequence 13 (genes listed for only part of it):
1) Phosphoenolpyruvate + D-Erythrose 4-phosphate => 2-Dehydro-3-deoxy-D-arabino-heptonate 7-phosphate. Phosphoenolpyruvate + D-Erythrose 4-phosphate + H2O <=> 2-Dehydro-3-deoxy-D-arabino-heptonate 7-phosphate + Orthophosphate (R01826, EC 2.5.1.54). Catalysed by 3-deoxy-7-phosphoheptulonate synthase: aroG (C820_001448); 3-deoxy-7-phosphoheptulonate synthase: aroF (C820_002308).
2) 2-Dehydro-3-deoxy-D-arabino-heptonate 7-phosphate => 3-Dehydroquinate. 2-Dehydro-3-deoxy-D-arabino-heptonate 7-phosphate <=> 3-Dehydroquinate + Orthophosphate (R03083, EC 4.2.3.4). Catalysed by 3-dehydroquinate synthase: aroB (C820_000151).
3) 3-Dehydroquinate => 3-Dehydroshikimate. 3-Dehydroquinate <=> 3-Dehydroshikimate + H2O (R03084, EC 4.2.1.10). Catalysed by 3-dehydroquinate dehydratase I: aroD (C820_002175).
4) 3-Dehydroshikimate => Shikimate. Reaction R02413.
5) Shikimate => Shikimate 3-phosphate. Reaction R02412.
6) Shikimate 3-phosphate => 5-O-(1-Carboxyvinyl)-3-phosphoshikimate. Phosphoenolpyruvate + Shikimate 3-phosphate <=> Orthophosphate + 5-O-(1-Carboxyvinyl)-3-phosphoshikimate (R03460, EC 2.5.1.19). Catalysed by 3-phosphoshikimate 1-carboxyvinyltransferase: aroA1 (C820_002310).
7) 5-O-(1-Carboxyvinyl)-3-phosphoshikimate => Chorismate. 5-O-(1-Carboxyvinyl)-3-phosphoshikimate <=> Chorismate + Orthophosphate (R01714, EC 4.2.3.5). Catalysed by chorismate synthase: aroC (C820_002256).

Reaction sequence 14:
1) Chorismate <=> Prephenate (R01715, EC 5.4.99.5). Catalysed by chorismate mutase: aroH (C820_001601); chorismate mutase: C820_001355.
2) Prephenate => Phenylpyruvate. Prephenate <=> Phenylpyruvate + H2O + CO2 (R01373, EC 4.2.1.51). Catalysed by prephenate dehydratase: pheA (C820_002839).
3) Phenylpyruvate => L-Phenylalanine. L-Phenylalanine + 2-Oxoglutarate <=> Phenylpyruvate + L-Glutamate (R00694, EC 2.6.1.1, 2.6.1.9). Catalysed by aspartate aminotransferase: C820_000077; histidinol-phosphate aminotransferase: hisC; aspartate aminotransferase: aspC (C820_002419).

Reaction sequence 15:
1) Chorismate => Prephenate. Reaction R01715 (aroH, C820_001355), as in step 1 of reaction sequence 14.
2) Prephenate => 3-(4-Hydroxyphenyl)pyruvate. Prephenate + NAD+ <=> 3-(4-Hydroxyphenyl)pyruvate + CO2 + NADH + H+ (R01728, EC 1.3.1.12). Catalysed by prephenate dehydrogenase: C820_002309.
3) 3-(4-Hydroxyphenyl)pyruvate => L-Tyrosine. L-Tyrosine + 2-Oxoglutarate <=> 3-(4-Hydroxyphenyl)pyruvate + L-Glutamate (R00734, EC 2.6.1.1, 2.6.1.9). Catalysed by aspartate aminotransferase: C820_000077; histidinol-phosphate aminotransferase: hisC; aspartate aminotransferase: aspC.

Reaction sequence 16 (genes listed for only part of it):
1) Pyruvate => (R)-2-Methylmalate. Reaction R07399.
2) (R)-2-Methylmalate => 2-Methylmaleate. (R)-2-Methylmalate <=> 2-Methylmaleate + H2O (R03896, EC 4.2.1.35). Catalysed by 3-isopropylmalate/(R)-2-methylmalate dehydratase large subunit: dmdA (C820_000659); 3-isopropylmalate/(R)-2-methylmalate dehydratase small subunit: dmdB (C820_000660).
3) 2-Methylmaleate => D-erythro-3-Methylmalate. 2-Methylmaleate + H2O <=> D-erythro-3-Methylmalate (R03898, EC 4.2.1.35). Catalysed by 3-isopropylmalate/(R)-2-methylmalate dehydratase large subunit: dmdA; 3-isopropylmalate/(R)-2-methylmalate dehydratase small subunit: dmdB.
4) D-erythro-3-Methylmalate => 2-Oxobutanoate. 2-Oxobutanoate + CO2 + NADH + H+ <=> D-erythro-3-Methylmalate + NAD+ (R00994, EC 1.1.1.85). Catalysed by 3-isopropylmalate dehydrogenase: leuB (C820_000661).

Reaction sequence 17 (genes listed for only part of it):
1) L-Methionine => S-Adenosyl-L-methionine. Orthophosphate + Diphosphate + S-Adenosyl-L-methionine <=> ATP + L-Methionine + H2O (R00177, EC 2.5.1.6). Catalysed by S-adenosylmethionine synthetase: metK (C820_001053).
2) S-Adenosyl-L-methionine => S-Adenosyl-L-homocysteine. Reaction R10404.
3) S-Adenosyl-L-homocysteine => S-Ribosyl-L-homocysteine. S-Adenosyl-L-homocysteine + H2O <=> S-Ribosyl-L-homocysteine + Adenine (R00194, EC 3.2.2.9). Catalysed by adenosylhomocysteine nucleosidase: mtnN (C820_000405).
4) S-Ribosyl-L-homocysteine => L-Homocysteine. S-Ribosyl-L-homocysteine <=> (S)-4,5-Dihydroxypentane-2,3-dione + L-Homocysteine (R01291, EC 4.4.1.21). Catalysed by S-ribosylhomocysteine lyase: luxS (C820_002106).
5) L-Homocysteine => L-Cystathionine. Reaction R10305.
6) L-Cystathionine => L-Cysteine. Reaction R01001.

Reaction sequence 18 (genes listed for only part of it):
1) D-Ribulose 5-phosphate + Formaldehyde <=> D-arabino-Hex-3-ulose 6-phosphate. Reaction R05338.
2) D-arabino-Hex-3-ulose 6-phosphate <=> D-Fructose 6-phosphate. Reaction R05339.
3) D-Fructose 6-phosphate <=> D-Fructose 1,6-bisphosphate. ATP + D-Fructose 6-phosphate <=> ADP + D-Fructose 1,6-bisphosphate (R00756, EC 2.7.1.11). Catalysed by 6-phosphofructokinase 1: pfkA_1 (C820_001281), pfkA_2 (C820_002706); ATP-dependent phosphofructokinase / diphosphate-dependent phosphofructokinase: pfp (C820_000471).
4) D-Fructose 1,6-bisphosphate <=> D-Glyceraldehyde 3-phosphate. D-Fructose 1,6-bisphosphate <=> Glycerone phosphate + D-Glyceraldehyde 3-phosphate (R01068, EC 4.1.2.13). Catalysed by fructose-bisphosphate aldolase, class II: fba (C820_000176), fbaA (C820_002515).

Reaction sequence 19 (genes listed for only part of it):
1) Oxaloacetate + Acetyl-CoA => Citrate. Citrate + CoA <=> Acetyl-CoA + H2O + Oxaloacetate (R00351, EC 2.3.3.3). Catalysed by citrate (Re)-synthase: C820_001105.
2) Citrate => Isocitrate. Reaction R01325 then R01900 or R01324.
3) Isocitrate => 2-Oxoglutarate. Isocitrate + NAD+ <=> 2-Oxoglutarate + CO2 + NADH + H+ (R00709, EC 1.1.1.41). Catalysed by isocitrate dehydrogenase (NAD+): hicd (C820_001106).

Further reactions:
N-Succinyl-2-L-amino-6-oxoheptanedioate => N-Succinyl-LL-2,6-diaminoheptanedioate. N-Succinyl-LL-2,6-diaminoheptanedioate + 2-Oxoglutarate <=> N-Succinyl-2-L-amino-6-oxoheptanedioate + L-Glutamate (R04475, EC 2.6.1.17). Catalysed by acetylornithine/N-succinyldiaminopimelate aminotransferase: argD.
L-2-Amino-6-oxoheptanedioate => meso-2,6-Diaminoheptanedioate. meso-2,6-Diaminoheptanedioate + NADP+ + H2O <=> L-2-Amino-6-oxoheptanedioate + Ammonia + NADPH + H+ (R02755, EC 1.4.1.16). Catalysed by diaminopimelate dehydrogenase: ddh (C820_002050).
L-Threonine => 2-Oxobutanoate. L-Threonine <=> 2-Oxobutanoate + Ammonia (R00996, EC 4.3.1.19). Catalysed by threonine dehydratase: tdcB (C820_001466).
1-(2-Carboxyphenylamino)-1-deoxy-D-ribulose 5-phosphate => Indoleglycerol phosphate. 1-(2-Carboxyphenylamino)-1-deoxy-D-ribulose 5-phosphate <=> Indoleglycerol phosphate + CO2 + H2O (R03508, EC 4.1.1.48). Catalysed by indole-3-glycerol phosphate synthase: trpC (C820_000637).
Indoleglycerol phosphate => L-Tryptophan. L-Serine + Indoleglycerol phosphate <=> L-Tryptophan + D-Glyceraldehyde 3-phosphate + H2O (R02722, EC 4.2.1.20). Catalysed by tryptophan synthase alpha chain: trpA (C820_000639); tryptophan synthase beta chain: trpB_1 (C820_000638); tryptophan synthase beta chain: trpB_2 (C820_000963).
L-Arogenate => L-Phenylalanine. L-Arogenate <=> L-Phenylalanine + H2O + CO2 (R00691, EC 4.2.1.51). Catalysed by prephenate dehydratase: pheA.
D-Ribose 5-phosphate => 5-Phospho-alpha-D-ribose 1-diphosphate. ATP + D-Ribose 5-phosphate <=> AMP + 5-Phospho-alpha-D-ribose 1-diphosphate (R01049, EC 2.7.6.1). Catalysed by ribose-phosphate pyrophosphokinase: prs (C820_000818).
Pyruvate => Oxaloacetate. ATP + Pyruvate + HCO3- <=> ADP + Orthophosphate + Oxaloacetate (R00344, EC 6.4.1.1). Catalysed by pyruvate carboxylase: pycA (C820_002104).
3-Methyl-2-oxobutanoic acid => alpha-Isopropylmalate. alpha-Isopropylmalate + CoA <=> Acetyl-CoA + 3-Methyl-2-oxobutanoic acid + H2O (R01213, EC 2.3.3.13). Catalysed by 2-isopropylmalate synthase: leuA (C820_000657).
alpha-Isopropylmalate => (2R,3S)-3-Isopropylmalate. (2R,3S)-3-Isopropylmalate <=> alpha-Isopropylmalate (R10170, EC 4.2.1.33). Catalysed by 3-isopropylmalate/(R)-2-methylmalate dehydratase large subunit: dmdA; 3-isopropylmalate/(R)-2-methylmalate dehydratase small subunit: dmdB.
(2R,3S)-3-Isopropylmalate => 4-Methyl-2-oxopentanoate. (2R,3S)-3-Isopropylmalate + NAD+ <=> 4-Methyl-2-oxopentanoate + CO2 + NADH + H+ (R10052, EC 1.1.1.85). Catalysed by 3-isopropylmalate dehydrogenase: leuB.
L-Aspartate <=> Oxaloacetate. L-Aspartate + 2-Oxoglutarate <=> Oxaloacetate + L-Glutamate (R00355, EC 2.6.1.1). Catalysed by aspartate aminotransferase: C820_000077; aspartate aminotransferase: aspC.
L-Aspartate => L-Asparagine. ATP + L-Aspartate + L-Glutamine + H2O <=> AMP + Diphosphate + L-Asparagine + L-Glutamate (R00578, EC 6.3.5.4). Catalysed by asparagine synthase (glutamine-hydrolysing): asnB (C820_000988), asnO (C820_001755).
L-Glutamate => L-Glutamine. ATP + L-Glutamate + Ammonia <=> ADP + Orthophosphate + L-Glutamine (R00253, EC 6.3.1.2). Catalysed by glutamine synthetase: glnA (C820_002004).
L-Glutamine => L-Glutamate. 2 L-Glutamate + NADP+ <=> L-Glutamine + 2-Oxoglutarate + NADPH + H+ (R00114, EC 1.4.1.13). Catalysed by glutamate synthase (NADPH) small chain: gltD (C820_000330).
L-Threonine <=> Glycine. L-Threonine <=> Glycine + Acetaldehyde (R00751, EC 4.1.2.48). Catalysed by threonine aldolase: ltaE (C820_000500).
Glycine <=> L-Serine. 5,10-Methylenetetrahydrofolate + Glycine + H2O <=> Tetrahydrofolate + L-Serine (R00945, EC 2.1.2.1). Catalysed by glycine hydroxymethyltransferase: glyA (C820_002259).
L-Serine => Pyruvate. L-Serine <=> Pyruvate + Ammonia (R00220, EC 4.3.1.17, 4.3.1.19). Catalysed by L-serine dehydratase: sdhB (C820_000667), sdhA (C820_000668); threonine dehydratase: tdcB.
(S)-1-Pyrroline-5-carboxylate => L-Proline. L-Proline + NAD+ <=> (S)-1-Pyrroline-5-carboxylate + NADH + H+ (R01248, EC 1.5.1.2). Catalysed by pyrroline-5-carboxylate reductase: proC.
O-Phospho-L-serine => L-Cysteine. O-Phospho-L-serine + Hydrogen sulfide <=> L-Cysteine + Orthophosphate (R07274, EC 2.5.1.47). Catalysed by cysteine synthase: cysK.
L-Histidinol => L-Histidine. L-Histidinol + 2 NAD+ + H2O <=> L-Histidine + 2 NADH + 2 H+ (R01158, EC 1.1.1.23). Catalysed by histidinol dehydrogenase: hisD.

This pathway is Biosynthesis of amino acids - Clostridium sp. MD294.
KEGG pathway clod01230
Class: Pathway map

This map presents a modular architecture of the biosynthesis pathways of twenty amino acids, which may be viewed as consisting of the core part and its extensions. The core part is the KEGG module for conversion of three-carbon compounds from glyceraldehyde-3P to pyruvate, together with the pathways around serine and glycine. This KEGG module is the most conserved one in the KEGG MODULE database and is found in almost all the completely sequenced genomes. The extensions are the pathways containing the reaction modules RM001, RM033, RM032, and RM002 for biosynthesis of branched-chain amino acids (left) and basic amino acids (bottom), and the pathways for biosynthesis of histidine and aromatic amino acids (top right). It is interesting to note that the so-called essential amino acids that cannot be synthesized in human and other organisms generally appear in these extensions. Furthermore, the bottom extension of basic amino acids appears to be most divergent containing multiple pathways for lysine biosynthesis and multiple gene sets for arginine biosynthesis.

Modules complete in this genome:
Lysine biosynthesis, DAP dehydrogenase pathway, aspartate => lysine (M00526)
Lysine biosynthesis, DAP aminotransferase pathway, aspartate => lysine (M00527)
Serine biosynthesis, glycerate-3P => serine (M00020)
Cysteine biosynthesis, serine => cysteine (M00021)
Histidine biosynthesis, PRPP => histidine (M00026)
Ornithine biosynthesis, glutamate => ornithine (M00028)
Glycolysis, core module involving three-carbon compounds (M00002)
PRPP biosynthesis, ribose-5P => PRPP (M00005)
Pentose phosphate pathway, non-oxidative phase, fructose-6P => ribose-5P (M00007)
Proline biosynthesis, glutamate => proline (M00015)
Threonine biosynthesis, aspartate => homoserine => threonine (M00018)
Leucine biosynthesis, 2-oxoisovalerate => 2-oxoisocaproate (M00432)
Arginine biosynthesis, ornithine => arginine (M00844)
